One subsystem of Path2Models BMID000000140348, a genome-scale metabolic model of Rickettsia bellii (strain OSU 85-389): 1 reaction and 1 gene.
The model assigns no subsystems; reactions are grouped by the KEGG pathway of their KEGG reaction, so a group may be only a fragment of its pathway. Arrows are two-way because the pipeline did not curate directions.

reaction | equation | compartment | EC | gene rule | PMID
delta2-isopentenyl-diphosphate:tRNA isopentenyltransferase | Dimethylallyl diphosphate + polynucleotide ⇌ diphosphate(3-) + tRNA containing 6-isopentenyladenosine | intracellular | 2.5.1.75, 2.5.1.8 | A1I_05010 | -

Subsystem: Zeatin biosynthesis